Transport, extracellular in Desulfovibrio fairfieldensis
Subsystem of KBase model GCF_001553605.1, a genome-scale metabolic model of Desulfovibrio fairfieldensis. It holds 3 reactions and 3 genes.
The model file names no subsystems; reactions are grouped by the subsystem or pathway that their identifiers have in BiGG, VMH, KEGG or MetaCyc, so a group may be only a fragment of its pathway.

1. Na+/Proline-L symporter
   L-Proline [extracellular space] + Na+ [extracellular space] ⇌ L-Proline [cytosol] + Na+ [cytosol]
   Genes: AXF13_RS06580

2. L-lactate reversible transport via proton symport
   H+ [extracellular space] + L-Lactate [extracellular space] ⇌ H+ [cytosol] + L-Lactate [cytosol]
   Genes: AXF13_RS11175 and AXF13_RS14595

3. calcium transport in/out via proton antiporter, EC 2.A.19.-.-
   Ca2+ [extracellular space] + H+ [cytosol] → Ca2+ [cytosol] + H+ [extracellular space]